Organism: Escherichia coli (strain UTI89 / UPEC)
Category: Metabolite Pathway / Metabolic
Propagated by homology from SMP0631260

Description:
Phospholipids are membrane components in E. coli. The major phospholipids of E. coli are phosphatidylethanolamine, phosphatidylglycerol, and cardiolipin. All phospholipids contain sn-glycerol-3-phosphate esterified with fatty acids at the sn-1 and sn-2 positions. The reaction starts from a glycerone phosphate (dihydroxyacetone phosphate) produced in glycolysis. The glycerone phosphate is transformed into an sn-glycerol 3-phosphate (glycerol 3 phosphate) by NADPH-driven glycerol-3-phosphate dehydrogenase. sn-Glycerol 3-phosphate is transformed to a 1-acyl-sn-glycerol 3-phosphate (lysophosphatidic acid). This can be achieved by an sn-glycerol-3-phosphate acyltransferase that interacts either with a long-chain acyl-CoA or with an acyl-[acp]. The 1-acyl-sn-glycerol 3-phosphate is transformed into a 1,2-diacyl-sn-glycerol 3-phosphate (phosphatidic acid) through a 1-acylglycerol-3-phosphate O-acyltransferase. This compound is then converted into a CPD-diacylglycerol through a CTP phosphatidate cytididyltransferase. CPD-diacylglycerol can be transformed either into an L-1-phosphatidylserine or an L-1-phosphatidylglycerol-phosphate through a phosphatidylserine synthase or a phosphatidylglycerophosphate synthase, respectively. The L-1-phosphatidylserine transforms into L-1-phosphatidylethanolamine through a phosphatidylserine decarboxylase. On the other hand, L-1-phosphatidylglycerol-phosphate gets transformed into an L-1-phosphatidyl-glycerol through a phosphatidylglycerophosphatase. These 2 products combine to produce a cardiolipin and an ethanolamine. The L-1 phosphatidyl-glycerol can also interact with cardiolipin synthase resulting in a glycerol and a cardiolipin.

References:
PMID 16585510

Pathway: Cardiolipin Biosynthesis CL(12:0(3-OH)/12:0(3-OH)/12:0(3-OH)/12:0(3-OH)) (SMP0669956)